Glycolysis / Gluconeogenesis in Lactobacillus ruminis (strain ATCC 27782 / RF3)
Subsystem of Path2Models BMID000000142000, a genome-scale metabolic model of Lactobacillus ruminis (strain ATCC 27782 / RF3). It holds 40 reactions and 59 genes.
The model assigns no subsystems; reactions are grouped by the KEGG pathway of their KEGG reaction, so a group may be only a fragment of its pathway. Arrows are two-way because the pipeline did not curate directions.

- D-fructofuranose 1,6-bisphosphate(4-) <=> D-glyceraldehyde 3-phosphate + glycerone phosphate in the intracellular. D-fructose-1,6-bisphosphate D-glyceraldehyde-3-phosphate-lyase (glycerone-phosphate-forming) (EC 4.1.2.13), encoded by fba or MetaCyc_GJVX_1591_MONOMER.
- H(+) + NADH(2-) + 3-phosphonato-D-glyceroyl phosphate(4-) <=> D-glyceraldehyde 3-phosphate + NAD(+) + phosphate in the intracellular. D-glyceraldehyde-3-phosphate:NAD+ oxidoreductase (phosphorylating) (EC 1.2.1.12, 1.2.1.13, 1.2.1.59), encoded by gap or MetaCyc_GJVX_675_MONOMER.
- glycerone phosphate <=> D-glyceraldehyde 3-phosphate in the intracellular. D-glyceraldehyde-3-phosphate aldose-ketose-isomerase (EC 5.3.1.1), encoded by tpiA or MetaCyc_GJVX_677_MONOMER.
- H(+) + 3-phosphonato-D-glyceroyl phosphate(4-) + NADPH <=> NADP(+) + D-glyceraldehyde 3-phosphate + phosphate in the intracellular. D-glyceraldehyde-3-phosphate:NADP+ oxidoreductase (phosphorylating) (EC 1.2.1.13, 1.2.1.59), encoded by gap or MetaCyc_GJVX_675_MONOMER.
- H2O + NADP(+) + D-glyceraldehyde 3-phosphate <=> 2 H(+) + 3-phospho-D-glycerate + NADPH in the intracellular. D-glyceraldehyde 3-phosphate:NADP+ oxidoreductase (EC 1.2.1.9), encoded by MetaCyc_GJVX_675_MONOMER.
- 3-phospho-D-glycerate <=> 2-phospho-D-glycerate in the intracellular. 2-Phospho-D-glycerate 2,3-phosphomutase (EC 5.4.2.1, 5.4.2.4), encoded by LRC_RS01305 or LRC_RS02095 or LRC_RS06650 or LRC_RS07140 or LRC_RS09005 or LRC_RS09055 or LRC_RS09390 or LRC_RS10075 or LRC_RS10130 or MetaCyc_GJVX_257_MONOMER or MetaCyc_GJVX_418_MONOMER or MetaCyc_GJVX_905_MONOMER or MetaCyc_GJVX_1328_MONOMER or MetaCyc_GJVX_1425_MONOMER or MetaCyc_GJVX_1816_MONOMER or MetaCyc_GJVX_1825_MONOMER or MetaCyc_GJVX_1899_MONOMER or MetaCyc_GJVX_2032_MONOMER or MetaCyc_GJVX_2042_MONOMER.
- H2O + phosphoenolpyruvate <=> 2-phospho-D-glycerate in the intracellular. 2-phospho-D-glycerate hydro-lyase (phosphoenolpyruvate-forming) (EC 4.2.1.11), encoded by eno or MetaCyc_GJVX_678_MONOMER.
- 3-phosphonato-D-glyceroyl phosphate(4-) + ADP <=> 3-phospho-D-glycerate + ATP in the intracellular. ATP:3-phospho-D-glycerate 1-phosphotransferase (EC 2.7.2.3), encoded by LRC_RS03435 or MetaCyc_GJVX_676_MONOMER.
- H(+) + NADPH + acetaldehyde <=> ethanol + NADP(+) in the intracellular. Ethanol:NADP+ oxidoreductase (EC 1.1.1.1, 1.1.1.184, 1.1.1.191, 1.1.1.2, 1.1.1.21, 1.1.1.215, 1.1.1.263, 1.1.1.265, 1.1.1.283, 1.1.1.71, 1.1.1.72, 1.1.1.79, 1.1.1.91), encoded by adhE.
- H(+) + NADH(2-) + acetaldehyde <=> ethanol + NAD(+) in the intracellular. ethanol:NAD+ oxidoreductase (EC 1.1.1.1, 1.1.1.6, 1.1.1.71, 1.1.1.78), encoded by adhE or MetaCyc_GJVX_1843_MONOMER.
- 2 H(+) + 2 ferrocytochrome c + acetaldehyde <=> 2 ferricytochrome c + ethanol in the intracellular. ethanol:cytochrome c oxidoreductase (EC 1.1.2.8), encoded by adhE.
- 2 H(+) + 2 a reduced cytochrome cL + acetaldehyde <=> ethanol + 2 Cytochrome cL in the intracellular. ethanol:cytochrome c oxidoreductase (EC 1.1.2.7), encoded by adhE.
- H(+) + NADH(2-) + pyruvate <=> (S)-lactate + NAD(+) in the intracellular. (S)-Lactate:NAD+ oxidoreductase (EC 1.1.1.27), encoded by LRC_RS01695 or LRC_RS01830 or MetaCyc_GJVX_362_MONOMER.
- H2O + acetaldehyde + NAD(+) <=> 2 H(+) + NADH(2-) + acetate in the intracellular. Acetaldehyde:NAD+ oxidoreductase (EC 1.17.1.4, 1.2.1.18, 1.2.1.19, 1.2.1.21, 1.2.1.22, 1.2.1.24, 1.2.1.28, 1.2.1.3, 1.2.1.31, 1.2.1.32, 1.2.1.36, 1.2.1.39, 1.2.1.41, 1.2.1.46, 1.2.1.47, 1.2.1.48, 1.2.1.5, 1.2.1.69, 1.2.1.8, 1.5.1.12), encoded by MetaCyc_GJVX_1745_MONOMER or MetaCyc_GJVX_1791_MONOMER.
- H(+) + D-fructofuranose 1,6-bisphosphate(4-) + ADP <=> ATP + beta-D-fructofuranose 6-phosphate(2-) in the intracellular. ATP:D-fructose-6-phosphate 1-phosphotransferase (EC 2.7.1.11), encoded by pfkA or MetaCyc_GJVX_866_MONOMER.
- beta-D-fructofuranose 6-phosphate(2-) <=> alpha-D-glucose 6-phosphate(2-) in the intracellular. alpha-D-Glucose 6-phosphate ketol-isomerase (EC 5.3.1.9), encoded by LRC_RS07800 or MetaCyc_GJVX_1563_MONOMER.
- 2 H(+) + alpha-D-glucose 6-phosphate(2-) + Protein histidine <=> D-glucopyranose + Protein N(pi)-phospho-L-histidine in the intracellular. Protein-N(pai)-phosphohistidine:sugar N(pai)-phosphotransferase (EC 2.7.1.69), encoded by LRC_RS09660.
- 2 H(+) + arbutin 6-phosphate + Protein histidine <=> hydroquinone O-beta-D-glucopyranoside + Protein N(pi)-phospho-L-histidine in the intracellular. Protein-N(pai)-phosphohistidine:sugar N(pai)-phosphotransferase (EC 2.7.1.69), encoded by LRC_RS09660.
- 2 H(+) + salicin-6-phosphate + Protein histidine <=> salicin + Protein N(pi)-phospho-L-histidine in the intracellular. Protein-N(pai)-phosphohistidine:sugar N(pai)-phosphotransferase (EC 2.7.1.69), encoded by LRC_RS09660.
- alpha-D-glucose 6-phosphate(2-) <=> alpha-D-glucose 1-phosphate(2-) in the intracellular. alpha-D-Glucose 1-phosphate 1,6-phosphomutase (EC 5.4.2.10, 5.4.2.2, 5.4.2.5, 5.4.2.6, 5.4.2.8), encoded by LRC_RS03350 or MetaCyc_GJVX_658_MONOMER.
- alpha-D-glucose 6-phosphate(2-) <=> beta-D-glucose 6-phosphate(2-) in the intracellular. alpha-D-Glucose 6-phosphate ketol-isomerase (EC 5.1.3.15, 5.3.1.9), encoded by LRC_RS07800.
- beta-D-fructofuranose 6-phosphate(2-) <=> beta-D-glucose 6-phosphate(2-) in the intracellular. D-glucose-6-phosphate aldose-ketose-isomerase (EC 5.3.1.9), encoded by LRC_RS07800 or MetaCyc_GJVX_1563_MONOMER.
- H(+) + beta-D-glucose 6-phosphate(2-) + ADP <=> beta-D-glucose + ATP in the intracellular. ATP:beta-D-glucose 6-phosphotransferase (EC 2.7.1.1, 2.7.1.2), encoded by LRC_RS06445 or MetaCyc_GJVX_1286_MONOMER.
- beta-D-glucose <=> alpha-D-glucose in the intracellular. D-glucose 1-epimerase (EC 5.1.3.3), encoded by LRC_RS09025.
- H(+) + alpha-D-glucose 6-phosphate(2-) + ADP <=> ATP + alpha-D-glucose in the intracellular. ATP:alpha-D-glucose 6-phosphotransferase (EC 2.7.1.1, 2.7.1.2), encoded by LRC_RS06445.
- H2O + alpha-D-glucose 6-phosphate(2-) <=> phosphate + alpha-D-glucose in the intracellular. alpha-D-Glucose 6-phosphate phosphohydrolase (EC 3.1.3.9), encoded by LRC_RS06445.
- an oligophosphate + alpha-D-glucose <=> an oligophosphate + alpha-D-glucose 6-phosphate(2-) in the intracellular. Polyphosphate:D-glucose 6-phosphotransferase (EC 2.7.1.63), encoded by LRC_RS06445.
- beta-D-glucose + an oligophosphate <=> an oligophosphate + beta-D-glucose 6-phosphate(2-) in the intracellular. Polyphosphate:D-glucose 6-phosphotransferase (EC 2.7.1.63), encoded by LRC_RS06445.
- H2O + arbutin 6-phosphate <=> hydroquinone + beta-D-glucose 6-phosphate(2-) in the intracellular. Arbutin 6-phosphate glucohydrolase (EC 3.2.1.86), encoded by LRC_RS01150 or LRC_RS01180 or LRC_RS10070 or LRC_RS10100 or MetaCyc_GJVX_225_MONOMER or MetaCyc_GJVX_2031_MONOMER or MetaCyc_GJVX_2036_MONOMER.
- H2O + salicin-6-phosphate <=> salicyl alcohol + beta-D-glucose 6-phosphate(2-) in the intracellular. Salicin 6-phosphate glucohydrolase (EC 3.2.1.86), encoded by LRC_RS01150 or LRC_RS01180 or LRC_RS10070 or LRC_RS10100 or MetaCyc_GJVX_225_MONOMER or MetaCyc_GJVX_2031_MONOMER or MetaCyc_GJVX_2036_MONOMER.
- H(+) + AMP + beta-D-glucose 6-phosphate(2-) <=> beta-D-glucose + ADP in the intracellular. ADP:D-glucose 6-phosphotransferase (EC 2.7.1.147), encoded by LRC_RS06445.
- H(+) + AMP + alpha-D-glucose 6-phosphate(2-) <=> ADP + alpha-D-glucose in the intracellular. ADP:D-glucose 6-phosphotransferase (EC 2.7.1.147), encoded by LRC_RS06445.
- H2O + D-fructofuranose 1,6-bisphosphate(4-) <=> beta-D-fructofuranose 6-phosphate(2-) + phosphate in the intracellular. D-Fructose-1,6-bisphosphate 1-phosphohydrolase (EC 3.1.3.11), encoded by pfkA or MetaCyc_GJVX_687_MONOMER.
- H(+) + AMP + D-fructofuranose 1,6-bisphosphate(4-) <=> ADP + beta-D-fructofuranose 6-phosphate(2-) in the intracellular. ADP:D-fructose-6-phosphate 1-phosphotransferase (EC 2.7.1.146), encoded by pfkA.
- pyruvate + ATP <=> H(+) + ADP + phosphoenolpyruvate in the intracellular. ATP:pyruvate 2-O-phosphotransferase (EC 2.7.1.40), encoded by pyk or MetaCyc_GJVX_867_MONOMER.
- CO(2) + ADP + phosphoenolpyruvate <=> ATP + oxaloacetate in the intracellular. ATP:oxaloacetate carboxy-lyase (transphosphorylating;phosphoenolpyruvate-forming) (EC 4.1.1.49), encoded by LRC_RS04140 or MetaCyc_GJVX_808_MONOMER.
- H(+) + oxaloacetate + GTP <=> CO(2) + GDP(2-) + phosphoenolpyruvate in the intracellular. GTP:oxaloacetate carboxy-lyase (adding GTP;phosphoenolpyruvate-forming) (EC 4.1.1.32), encoded by LRC_RS04140.
- H(+) + CO(2) + reduced ferredoxin + acetyl-CoA(4-) <=> CoA + oxidized ferredoxin + pyruvate in the intracellular. pyruvate:ferredoxin 2-oxidoreductase (CoA-acetylating) (EC 1.2.7.-, 1.2.7.1), encoded by pflB.
- H(+) + H(+) + pyruvate + Thiamine diphosphate <=> CO(2) + 2-Hydroxyethyl-ThPP in the intracellular. pyruvate:thiamin diphosphate acetaldehydetransferase (decarboxylating) (EC 1.2.4.1, 2.2.1.6, 4.1.1.1), no gene assigned.
- H(+) + CO(2) + phosphoenolpyruvate + IDP <=> ITP(3-) + oxaloacetate in the intracellular. ITP:oxaloacetate carboxy-lyase (adding ITP; phosphoenolpyruvate-forming) (EC 4.1.1.32, 4.1.1.49), encoded by LRC_RS04140.

Genes: fba, MetaCyc_GJVX_1591_MONOMER, adhE, MetaCyc_GJVX_1843_MONOMER, LRC_RS01695, LRC_RS01830, MetaCyc_GJVX_362_MONOMER, pyk, MetaCyc_GJVX_867_MONOMER, eno, MetaCyc_GJVX_678_MONOMER, LRC_RS01305, LRC_RS02095, LRC_RS06650, LRC_RS07140, LRC_RS09005, LRC_RS09055, LRC_RS09390, LRC_RS10075, LRC_RS10130, MetaCyc_GJVX_257_MONOMER, MetaCyc_GJVX_418_MONOMER, MetaCyc_GJVX_905_MONOMER, MetaCyc_GJVX_1328_MONOMER, MetaCyc_GJVX_1425_MONOMER, MetaCyc_GJVX_1816_MONOMER, MetaCyc_GJVX_1825_MONOMER, MetaCyc_GJVX_1899_MONOMER, MetaCyc_GJVX_2032_MONOMER, MetaCyc_GJVX_2042_MONOMER, gap, MetaCyc_GJVX_675_MONOMER, tpiA, MetaCyc_GJVX_677_MONOMER, pfkA, MetaCyc_GJVX_866_MONOMER, LRC_RS09660, LRC_RS07800, MetaCyc_GJVX_1563_MONOMER, LRC_RS03350, MetaCyc_GJVX_658_MONOMER, LRC_RS06445, MetaCyc_GJVX_1286_MONOMER, LRC_RS09025, LRC_RS03435, MetaCyc_GJVX_676_MONOMER, LRC_RS01150, LRC_RS01180, LRC_RS10070, LRC_RS10100, MetaCyc_GJVX_225_MONOMER, MetaCyc_GJVX_2031_MONOMER, MetaCyc_GJVX_2036_MONOMER, LRC_RS04140, MetaCyc_GJVX_808_MONOMER, pflB, MetaCyc_GJVX_687_MONOMER, MetaCyc_GJVX_1745_MONOMER, MetaCyc_GJVX_1791_MONOMER